branched-chain alpha-keto acid dehydrogenase complex (for 2-keto-3-methylvalerate) in an organism or community that the file does not name
Subsystem of ELEG2014-04.16 (ImNotaGit/MTA), a genome-scale metabolic model of an organism or community that the file does not name. It holds 4 reactions and 3 genes.

- 2-keto-3-methyl-valerate + an [apo BCAA dehydrogenase E2 protein] N6-(lipoyl)lysine → CO2 + lipoamide acyltransferase N6-(S-[2-methylbutanoyl]dihydrolipoyl)lysine in the cytosol. (S)-3-Methyl-2-oxopentanoate:[dihydrolipoyllysine-residue (2-methylpropanoyl)transferase] lipoyllysine 2-oxidoreductase (decarboxylating, acceptor-2-methylpropanoylating) (EC 1.2.4.4), encoded by (Y39E4A.3) or (tag-173). Synonyms: none
proteins: MONOMER909-2525, F27D4.5
citations:
- CoA + lipoamide acyltransferase N6-(S-[2-methylbutanoyl]dihydrolipoyl)lysine → S-2-methyl-butyryl-CoA + an [apo BCAA dehydrogenase E2 protein] N6-(dihydrolipoyl)lysine in the cytosol. (S)-2-methylbutanoyl-CoA:enzyme N6-(dihydrolipoyl)lysine S-(2-methylbutanoyl)transferase (EC 2.3.1.168), encoded by ZK669.4. Synonyms: none
proteins: ZK669.4
citations:
- 2-keto-3-methyl-valerate + an [apo BCAA dehydrogenase E2 protein] N6-(lipoyl)lysine → CO2 + lipoamide acyltransferase N6-(S-[2-methylbutanoyl]dihydrolipoyl)lysine in the mitochondrion. (S)-3-Methyl-2-oxopentanoate:[dihydrolipoyllysine-residue (2-methylpropanoyl)transferase] lipoyllysine 2-oxidoreductase (decarboxylating, acceptor-2-methylpropanoylating) (EC 1.2.4.4), encoded by (Y39E4A.3) or (tag-173). Synonyms: none
proteins: MONOMER909-2525, F27D4.5
citations:
- CoA + lipoamide acyltransferase N6-(S-[2-methylbutanoyl]dihydrolipoyl)lysine → S-2-methyl-butyryl-CoA + an [apo BCAA dehydrogenase E2 protein] N6-(dihydrolipoyl)lysine in the mitochondrion. (S)-2-methylbutanoyl-CoA:enzyme N6-(dihydrolipoyl)lysine S-(2-methylbutanoyl)transferase (EC 2.3.1.168), encoded by ZK669.4. Synonyms: none
proteins: ZK669.4
citations:

Genes: Y39E4A.3, tag-173, ZK669.4